One subsystem of v4.1.2 (Halion1/dFBA-Y.lipo), a genome-scale metabolic model of Yarrowia lipolytica: 35 reactions and 41 genes.

- 2 acetyl-CoA -> acetoacetyl-CoA + coenzyme A in the cytoplasm. acetyl-CoA C-acetyltransferase (EC 2.3.1.9), encoded by YALI0B08536g or YALI0E11099g.
- 2 hydrogen peroxide -> 2 H2O + oxygen in the cytoplasm. catalase (EC 1.11.1.6), encoded by YALI0E34265g or YALI0E34749g or YALI0F30987g. PMID 3536508.
- 2 hydrogen peroxide -> 2 H2O + oxygen in the peroxisome. catalase (EC 1.11.1.6), encoded by YALI0E34265g or YALI0E34749g or YALI0F30987g. PMID 9931255.
- citrate <-> cis-aconitate + H2O in the cytoplasm. citrate to cis-aconitate(3-), cytoplasmic (EC 4.2.1.3), encoded by YALI0D09361g or YALI0E14949g. PMID 15975908.
- cis-aconitate + H2O <-> isocitrate in the cytoplasm. cis-aconitate(3-) to isocitrate (EC 4.2.1.3), encoded by YALI0D09361g or YALI0E14949g. PMID 15975908.
- isocitrate -> glyoxylate + succinate in the cytoplasm. isocitrate lyase (EC 4.1.3.1, 4.1.3.30), encoded by YALI0C16885g or YALI0F31999g.
- glyoxylate + L-alanine -> L-glycine + pyruvate in the cytoplasm. alanine glyoxylate aminotransferase (EC 2.6.1.44), encoded by YALI0E16643g. Reaction included due to bidirectional BLAST with S. cerevisiae gene, added by getModelFromHomology
- L-serine + THF <-> 5,10-methylenetetrahydrofolate + H2O + L-glycine in the cytoplasm. glycine hydroxymethyltransferase (EC 2.1.2.1), encoded by YALI0D22484g or YALI0E16346g. PMID 8852837.
- acetyl-CoA + glyoxylate + H2O -> (S)-malate + coenzyme A + H+ in the cytoplasm. malate synthase (EC 2.3.3.9), encoded by YALI0D19140g or YALI0E15708g.
- (S)-malate + NAD <-> H+ + NADH + oxaloacetate in the cytoplasm. malate dehydrogenase, cytoplasmic (EC 1.1.1.37), encoded by YALI0E14190g. PMID 11914276. Reaction included due to bidirectional BLAST with S. cerevisiae gene, added by getModelFromHomology
- ammonium + ATP + L-glutamate -> ADP + H+ + L-glutamine + phosphate in the cytoplasm. glutamine synthetase (EC 6.3.1.2), encoded by YALI0F00506g. PMID 9611819. Reaction included due to bidirectional BLAST with S. cerevisiae gene, added by getModelFromHomology
- L-serine + THF <-> 5,10-methylenetetrahydrofolate + H2O + L-glycine in the mitochondrion. glycine hydroxymethyltransferase (EC 2.1.2.1), encoded by YALI0D22484g or YALI0E16346g. PMID 22672422, 8852837.
- L-glycine + NAD + THF -> 5,10-methylenetetrahydrofolate + ammonium + carbon dioxide + NADH in the mitochondrion. glycine cleavage system (EC 1.4.4.2, 1.8.1.4, 2.1.2.10), encoded by YALI0E00242g and YALI0F02849g and YALI0D20768g and YALI0A09856g. Reaction included due to orthology and bidirectional BLAST with S. cerevisiae gene, added by getModelFromHomology, manual curated grRules
- H+ + L-glycine + lipoamide -> carbon dioxide + S(8)-aminomethyldihydrolipoamide in the mitochondrion. glycine-cleavage complex (lipoamide) (EC 1.4.4.2, 1.8.1.4, 2.1.2.10), encoded by YALI0E00242g and YALI0F02849g and YALI0D20768g and YALI0A09856g. Reaction included due to orthology and bidirectional BLAST with S. cerevisiae gene, added by getModelFromHomology, manual curated grRules
- S(8)-aminomethyldihydrolipoamide + THF -> 5,10-methylenetetrahydrofolate + ammonium + dihydrolipoamide in the mitochondrion. glycine-cleavage system (lipoamide) (EC 1.4.4.2, 1.8.1.4, 2.1.2.10), encoded by YALI0E00242g and YALI0F02849g and YALI0D20768g and YALI0A09856g. Reaction included due to orthology and bidirectional BLAST with S. cerevisiae gene, added by getModelFromHomology, manual curated grRules
- dihydrolipoamide + NAD -> H+ + lipoamide + NADH in the mitochondrion. glycine-cleavage complex (lipoamide) (EC 1.2.4.2, 1.4.4.2, 1.8.1.4, 2.1.2.10, 2.3.1.61), encoded by YALI0E00242g and YALI0F02849g and YALI0D20768g and YALI0A09856g. Reaction included due to orthology and bidirectional BLAST with S. cerevisiae gene, added by getModelFromHomology, manual curated grRules
- 2-oxoglutarate + H+ + lipoamide -> carbon dioxide + S(8)-succinyldihydrolipoamide in the mitochondrion. oxoglutarate dehydrogenase (lipoamide) (EC 1.2.4.2, 1.8.1.4, 2.3.1.61), encoded by YALI0E16929g and YALI0D20768g and YALI0E33517g. PMID 10224250. Reaction included due to bidirectional BLAST with S. cerevisiae gene, added by getModelFromHomology
- coenzyme A + S(8)-succinyldihydrolipoamide -> dihydrolipoamide + succinyl-CoA in the mitochondrion. oxoglutarate dehydrogenase (dihydrolipoamide S-succinyltransferase) (EC 1.2.4.2, 1.8.1.4, 2.3.1.61), encoded by YALI0E16929g and YALI0D20768g and YALI0E33517g. PMID 2178788. Reaction included due to bidirectional BLAST with S. cerevisiae gene, added by getModelFromHomology
- H+ + L-glycine + lipoylprotein -> carbon dioxide + S(8)-aminomethyldihydrolipoylprotein in the mitochondrion. glycine-cleavage complex (lipoylprotein) (EC 1.4.4.2, 1.8.1.4, 2.1.2.10), encoded by YALI0E00242g and YALI0F02849g and YALI0D20768g and YALI0A09856g. Reaction included due to orthology and bidirectional BLAST with S. cerevisiae gene, added by getModelFromHomology, manual curated grRules
- S(8)-aminomethyldihydrolipoylprotein + THF -> 5,10-methylenetetrahydrofolate + ammonium + dihydrolipoylprotein in the mitochondrion. glycine-cleavage complex (lipoylprotein) (EC 1.4.4.2, 1.8.1.4, 2.1.2.10), encoded by YALI0E00242g and YALI0F02849g and YALI0D20768g and YALI0A09856g. Reaction included due to orthology and bidirectional BLAST with S. cerevisiae gene, added by getModelFromHomology, manual curated grRules
- dihydrolipoylprotein + NAD -> H+ + lipoylprotein + NADH in the mitochondrion. glycine-cleavage complex (lipoylprotein) (EC 1.4.4.2, 1.8.1.4, 2.1.2.10), encoded by YALI0E00242g and YALI0F02849g and YALI0D20768g and YALI0A09856g. Reaction included due to orthology and bidirectional BLAST with S. cerevisiae gene, added by getModelFromHomology, manual curated grRules
- (S)-malate + NAD <-> H+ + NADH + oxaloacetate in the mitochondrion. malate dehydrogenase (EC 1.1.1.37), encoded by YALI0D16753g or YALI0E14190g. PMID 9175438.
- H2O + oxaloacetate + propionyl-CoA -> 2-methylcitrate + coenzyme A + H+ in the mitochondrion. 2-methylcitrate synthase (EC 2.3.3.1), encoded by YALI0E00638g or YALI0E02684g. PMID 16332871.
- acetyl-CoA + H2O + oxaloacetate -> citrate + coenzyme A + H+ in the mitochondrion. citrate synthase (EC 2.3.3.1), encoded by YALI0E00638g or YALI0E02684g. PMID 9140965. Reaction included due to orthology and bidirectional BLAST with S. cerevisiae gene, added by getModelFromHomology
- citrate <-> cis-aconitate + H2O in the mitochondrion. citrate to cis-aconitate(3-) (EC 4.2.1.3), encoded by YALI0D09361g or YALI0E14949g. PMID 21623372.
- cis-aconitate + H2O <-> isocitrate in the mitochondrion. cis-aconitate(3-) to isocitrate (EC 4.2.1.3), encoded by YALI0D09361g or YALI0E14949g. PMID 21623372.
- acetyl-CoA + glyoxylate + H2O -> (S)-malate + coenzyme A + H+ in the peroxisome. malate synthase (EC 2.3.3.9), encoded by YALI0D19140g or YALI0E15708g. PMID 11846793.
- (S)-malate + NAD <-> H+ + NADH + oxaloacetate in the peroxisome. malate dehydrogenase, peroxisomal (EC 1.1.1.37), encoded by YALI0D16753g or YALI0E14190g. PMID 9175438. Reaction included due to bidirectional BLAST with S. cerevisiae gene, added by getModelFromHomology
- acetyl-CoA + H2O + oxaloacetate -> coenzyme A + H+ + citrate in the peroxisome. citrate synthase, peroxisomal (EC 2.3.3.16), encoded by YALI0E00638g or YALI0E02684g. PMID 10587442. Reaction included due to bidirectional BLAST with S. cerevisiae gene, added by getModelFromHomology
- (2S,3R)-3-hydroxybutane-1,2,3-tricarboxylic acid -> pyruvate + succinate in the mitochondrion. methylisocitrate lyase (EC 4.1.3.30), encoded by YALI0C16885g or YALI0F31999g. PMID 16332871.
- coenzyme A + NAD + pyruvate -> acetyl-CoA + carbon dioxide + NADH in the mitochondrion. pyruvate dehydrogenase (EC 1.2.4.1, 1.8.1.4, 2.3.1.12), encoded by YALI0E27005g and YALI0F20702g and YALI0D20768g and YALI0B09845g and YALI0D23683g. PMID 8433986. Reaction included due to orthology and bidirectional BLAST with S. cerevisiae gene, added by getModelFromHomology, manual curated grRules
- 2 acetyl-CoA -> acetoacetyl-CoA + coenzyme A in the mitochondrion. acetyl-CoA C-acetyltransferase (EC 2.3.1.9), encoded by YALI0B08536g or YALI0E11099g.
- H2O + N-formyl-L-kynurenine -> formate + H+ + L-kynurenine in the cytoplasm. N-formyl-L-kynurenine amidohydrolase (EC 3.5.1.9), encoded by YALI0C06732g or YALI0E03806g. PMID 18205391. Reaction included due to orthology with S. cerevisiae gene, added by getModelFromHomology
- formate + NAD -> carbon dioxide + NADH in the cytoplasm. formate dehydrogenase (EC 1.2.1.2), encoded by YALI0A12353g or YALI0B19976g or YALI0B22506g or YALI0C08074g or YALI0C14344g or YALI0E14256g or YALI0E15840g or YALI0F13937g or YALI0F15983g or YALI0F28765g. Reaction included due to bidirectional BLAST with S. cerevisiae gene, added by getModelFromHomology
- 5,10-methenyl-THF + H2O -> 5-formyltetrahydrofolic acid + H+ in the mitochondrion. tetrahydrofolate aminomethyltransferase (EC 1.4.4.2, 1.8.1.4, 2.1.2.10), encoded by YALI0E00242g and YALI0F02849g and YALI0D20768g and YALI0A09856g. Reaction included due to orthology and bidirectional BLAST with S. cerevisiae gene, added by getModelFromHomology, manual curated grRules

Genes: YALI0E00638g, YALI0E02684g, YALI0B08536g, YALI0E11099g, YALI0E16643g, YALI0E34265g, YALI0E34749g, YALI0F30987g, YALI0D09361g, YALI0E14949g, YALI0A12353g, YALI0B19976g, YALI0B22506g, YALI0C08074g, YALI0C14344g, YALI0E14256g, YALI0E15840g, YALI0F13937g, YALI0F15983g, YALI0F28765g, YALI0F00506g, YALI0E00242g, YALI0F02849g, YALI0D20768g, YALI0A09856g, YALI0D22484g, YALI0E16346g, YALI0C16885g, YALI0F31999g, YALI0D16753g, YALI0E14190g, YALI0D19140g, YALI0E15708g, YALI0C06732g, YALI0E03806g, YALI0E16929g, YALI0E33517g, YALI0E27005g, YALI0F20702g, YALI0B09845g, YALI0D23683g

Subsystem: Glyoxylate and dicarboxylate metabolism